AGORA2 Salmonella enterica subsp enterica serovar Stanley str 06 0538: Steroid metabolism
Organism: Salmonella enterica subsp enterica serovar Stanley str 06 0538
4 reactions and 6 genes.

1. 3alpha,7alpha,24-trihydroxy-5beta-cholestanoyl-CoA oxidoreductase (NAD) (CE5166OR)
   25(S)-trihydroxycoprostanoyl-CoA + NAD+ <=> 3a,7a-Dihydroxy-5b-24-oxocholestanoyl-CoA + H+ + NADH  (cytosol)
   Genes: L096_RS0119205 or L096_RS0103345

2. cholesterol ester acylhydrolase (CHEAH)
   H2O + cholesterol ester <=> R total 2 position + cholesterol + H+  (cytosol)
   Genes: WP_000210990.1

3. 11-Deoxycorticosterone ketol-isomerase (DOCTNKI)
   11-deoxycorticosterone <=> 20-Hydroxy-3-oxopregn-4-en-21-al  (cytosol)
   Genes: L096_RS0116920 or WP_023204017.1

4. Steryl-Sulfatase (STS1), EC 3.1.6.2
   3beta-hydroxyandrost-5-en-17-one 3-sulfate(1-) + H2O => 3beta-hydroxyandrost-5-en-17-one + H+ + sulfate  (cytosol)
   Genes: L096_RS0123295

Genes: L096_RS0119205, L096_RS0103345, WP_000210990.1, L096_RS0116920, WP_023204017.1, L096_RS0123295